38289.55 (emmamglass/PATHGENN): Fatty acid elongation
Organism: Corynebacterium jeikeium
15 reactions and 10 genes.
The model file names no subsystems; reactions are grouped by the subsystem or pathway that their identifiers have in BiGG, VMH, KEGG or MetaCyc, so a group may be only a fragment of its pathway.
Identifiers like cbw:RR42_s3042 are KEGG genes, often of other species, which seem to stand in for this genome's matching genes.

reaction | equation | compartment | EC | gene rule | PMID
3-Hydroxyacyl-Coa Dehydrogenase (C16:0) | 3-Oxopalmitoyl-CoA + NADH + H+ ⇌ (S)-3-Hydroxyhexadecanoyl-CoA + NAD | cytosol | 1.1.1.211, 1.1.1.35 | cbw:RR42_s3042 or coa:DR71_927 | -
Enoyl-Coa Hydratase (C16:0) | (S)-3-Hydroxyhexadecanoyl-CoA ⇌ H2O + (2E)-Hexadecenoyl-CoA | cytosol | 4.2.1.17, 4.2.1.74 | coa:DR71_927 or coa:DR71_550 or coa:DR71_888 or dex:HWD60_13890 or coa:DR71_638 | -
3-Hydroxyacyl-Coa Dehydrogenase (C8:0) | 3-Oxooctanoyl-CoA + NADH + H+ ⇌ (S)-Hydroxyoctanoyl-CoA + NAD | cytosol | 1.1.1.211, 1.1.1.35 | cbw:RR42_s3042 or coa:DR71_927 | -
Enoyl-Coa Hydratase (C8:0) | (S)-Hydroxyoctanoyl-CoA ⇌ H2O + (2E)-Octenoyl-CoA | cytosol | 4.2.1.17, 4.2.1.74 | coa:DR71_927 or coa:DR71_550 or coa:DR71_888 or dex:HWD60_13890 or coa:DR71_638 | -
3-Hydroxyacyl-Coa Dehydrogenase (C10:0) | 3-Oxodecanoyl-CoA + NADH + H+ ⇌ (S)-Hydroxydecanoyl-CoA + NAD | cytosol | 1.1.1.211, 1.1.1.35 | cbw:RR42_s3042 | -
Enoyl-Coa Hydratase (C10:0) | (S)-Hydroxydecanoyl-CoA ⇌ H2O + (2E)-Decenoyl-CoA | cytosol | 4.2.1.17, 4.2.1.74 | coa:DR71_927 or coa:DR71_550 or coa:DR71_888 or dex:HWD60_13890 or coa:DR71_638 | -
3-Hydroxyacyl-Coa Dehydrogenase (C12:0) | 3-Oxododecanoyl-CoA + NADH + H+ ⇌ (S)-3-Hydroxydodecanoyl-CoA + NAD | cytosol | 1.1.1.211, 1.1.1.35 | cbw:RR42_s3042 or coa:DR71_927 | -
Enoyl-Coa Hydratase (C12:0) | (S)-3-Hydroxydodecanoyl-CoA ⇌ H2O + (2E)-Dodecenoyl-CoA | cytosol | 4.2.1.17, 4.2.1.74 | coa:DR71_927 or coa:DR71_550 or coa:DR71_888 or dex:HWD60_13890 or coa:DR71_638 | -
3-Hydroxyacyl-Coa Dehydrogenase (C14:0) | 3-Oxotetradecanoyl-CoA + NADH + H+ ⇌ (S)-3-Hydroxytetradecanoyl-CoA + NAD | cytosol | 1.1.1.211, 1.1.1.35 | cbw:RR42_s3042 or coa:DR71_927 | -
Enoyl-Coa Hydratase (C14:0) | (S)-3-Hydroxytetradecanoyl-CoA ⇌ H2O + (2E)-Tetradecenoyl-CoA | cytosol | 4.2.1.17, 4.2.1.74 | coa:DR71_927 or coa:DR71_550 or coa:DR71_888 or dex:HWD60_13890 or coa:DR71_638 | -
Acetyl-Coa C-Acyltransferase, Putative / 3-Ketoacyl-Coa Thiolase, Putative | Acetyl-CoA + Butyryl-CoA ⇌ CoA + 3-Oxohexanoyl-CoA | cytosol | 2.3.1.16, 2.3.1.9 | coa:DR71_1569 or coa:DR71_926 or coa:DR71_714 | -
3-Hydroxyacyl-Coa Dehydrogenase (C6:0) | 3-Oxohexanoyl-CoA + NADH + H+ ⇌ (S)-Hydroxyhexanoyl-CoA + NAD | cytosol | 1.1.1.211, 1.1.1.35 | cbw:RR42_s3042 or coa:DR71_927 | -
Enoyl-Coa Hydratase (C6:0) | (S)-Hydroxyhexanoyl-CoA ⇌ H2O + (2E)-Hexenoyl-CoA | cytosol | 4.2.1.-, 4.2.1.17, 4.2.1.74 | coa:DR71_927 or coa:DR71_550 or coa:DR71_888 or dex:HWD60_13890 or coa:DR71_638 | -
Palmitoyl-Coa Deacylase | H2O + Palmitoyl-CoA → CoA + H+ + Palmitate | cytosol | 3.1.2.2, 3.1.2.22 | amr:AM1_5232 | -
(3S)-3-Hydroxyacyl-CoA hydro-lyase | (S)-3-Hydroxyacyl-CoA ⇌ trans-2-Enoyl-CoA + H2O | cytosol | 4.2.1.-, 4.2.1.134, 4.2.1.17 | dex:HWD60_13890 | -